KBase model GCF_000828835.1: One carbon pool by folate
Organism: Thioploca ingrica
7 reactions and 6 genes.
The model file names no subsystems; reactions are grouped by the subsystem or pathway that their identifiers have in BiGG, VMH, KEGG or MetaCyc, so a group may be only a fragment of its pathway.

reaction | equation | compartment | EC | gene rule | PMID
5-methyltetrahydrofolate:NADP+ oxidoreductase | NADP + 5-Methyltetrahydrofolate ⇌ NADPH + H+ + 5-10-Methylenetetrahydrofolate | cytosol | 1.5.1.20 | THII_RS15330 | -
5,10-methylenetetrahydrofolate:NADP+ oxidoreductase | NADP + 5-10-Methylenetetrahydrofolate ⇌ NADPH + 5-10-Methenyltetrahydrofolate | cytosol | 1.5.1.5 | THII_RS02120 | -
5,10-Methenyltetrahydrofolate 5-hydrolase(decyclizing) | H2O + 5-10-Methenyltetrahydrofolate ⇌ H+ + 10-Formyltetrahydrofolate | cytosol | 3.5.4.9 | THII_RS02120 | -
5-methyltetrahydrofolate:NAD+ oxidoreductase | NAD + 5-Methyltetrahydrofolate ⇌ NADH + H+ + 5-10-Methylenetetrahydrofolate | cytosol | 1.5.1.20 | THII_RS15330 | -
5-Formyltetrahydrofolate cyclo-ligase (ADP-forming) | ATP + 5-Formyltetrahydrofolate → ADP + Phosphate + 5-10-Methenyltetrahydrofolate | cytosol | 6.3.3.2 | THII_RS10465 | -
5,6,7,8-Tetrahydrofolate:NADP+ oxidoreductase | NADP + Tetrahydrofolate ⇌ NADPH + H+ + Dihydrofolate | cytosol | 1.5.1.3 | THII_RS01990 or (THII_RS13305 and THII_RS17230) | -
Dihydrofolate:NADP+ oxidoreductase | NADP + Dihydrofolate ⇌ NADPH + H+ + Folate | cytosol | 1.5.1.3 | THII_RS01990 or (THII_RS13305 and THII_RS17230) | -